Tyrosine metabolism in Alistipes senegalensis (metagenomic species pangenome msp_0381)
Subsystem of Gut microbiome atlas model msp_0381, a genome-scale metabolic model of Alistipes senegalensis (metagenomic species pangenome msp_0381). It holds 5 reactions.
The model file names no subsystems; reactions are grouped by the subsystem or pathway that their identifiers have in BiGG, VMH, KEGG or MetaCyc, so a group may be only a fragment of its pathway.

- H2O + 3-Fumarylpyruvate -> Pyruvate + H+ + Fumarate in the cytosol. 3-Fumarylpyruvate acylhydrolase (EC 3.7.1.5), no gene assigned.
- H2O + NAD + 5-Carboxymethyl-2-hydroxymuconic semialdehyde -> NADH + 2 H+ + 5-Carboxymethyl-2-hydroxymuconate in the cytosol. 5-carboxymethyl-2-hydroxymuconic-semialdehyde:NAD+ oxidoreductase (EC 1.2.1.45, 1.2.1.60), no gene assigned.
- H2O + NADP + 5-Carboxymethyl-2-hydroxymuconic semialdehyde -> NADPH + 2 H+ + 5-Carboxymethyl-2-hydroxymuconate in the cytosol. 5-Carboxymethyl-2-hydroxymuconic-semialdehyde:NADP+ oxidoreductase (EC 1.2.1.45), no gene assigned.
- H2O + 2-Hydroxyhepta-2,4-dienedioate <-> 2,4-Dihydroxyhept-2-enedioate in the cytosol. 2,4-dihydroxyhept-2-enedioate hydro-lyase (EC 4.2.1.-), no gene assigned.
- 2,4-Dihydroxyhept-2-enedioate -> H2O + 2-Oxohept-3-enedioate in the cytosol. rxn02883 (EC 4.2.1.-), no gene assigned.